One carbon pool by folate in Alistipes shahii
Subsystem of 328814.0 (lanl/friendlyNets), a genome-scale metabolic model of Alistipes shahii. It holds 9 reactions and 8 genes.
The model file names no subsystems; reactions are grouped by the subsystem or pathway that their identifiers have in BiGG, VMH, KEGG or MetaCyc, so a group may be only a fragment of its pathway.

reaction | equation | compartment | EC | gene rule | PMID
5-methyltetrahydrofolate:NADP+ oxidoreductase | NADP + 5-Methyltetrahydrofolate <=> NADPH + 5-10-Methylenetetrahydrofolate + H+ | cytosol | 1.5.1.20 | WP_015547551.1 | -
5,10-methylenetetrahydrofolate:NADP+ oxidoreductase | NADP + 5-10-Methylenetetrahydrofolate <=> 5-10-Methenyltetrahydrofolate + NADPH | cytosol | 1.5.1.5 | WP_015547964.1 | -
5,10-Methenyltetrahydrofolate 5-hydrolase(decyclizing) | H2O + 5-10-Methenyltetrahydrofolate <=> H+ + 10-Formyltetrahydrofolate | cytosol | 3.5.4.9 | WP_015547964.1 | -
5-Formiminotetrahydrofolate ammonia-lyase (cyclizing) | NH3 + 5-10-Methenyltetrahydrofolate => 5-Formiminotetrahydrofolate + 2 H+ | cytosol | 4.3.1.4 | WP_149887321.1 | -
rxn03005 | N-Formyl-GAR + 2 H+ + Tetrahydrofolate <=> GAR + H2O + 5-10-Methenyltetrahydrofolate | cytosol | 2.1.2.2 | WP_015547966.1 | -
S-Aminomethyldihydrolipoylprotein:(6S)-tetrahydrofolate aminomethyltransferase (ammonia-forming) | H2O + 5-10-Methenyltetrahydrofolate <=> H+ + 5-Formyltetrahydrofolate | cytosol | 2.1.2.10 | WP_015546082.1 | -
5-Formyltetrahydrofolate cyclo-ligase (ADP-forming) | 5-Formyltetrahydrofolate + ATP => ADP + Phosphate + 5-10-Methenyltetrahydrofolate | cytosol | 6.3.3.2 | WP_015548038.1 | -
5,6,7,8-Tetrahydrofolate:NADP+ oxidoreductase | NADP + Tetrahydrofolate <=> NADPH + H+ + Dihydrofolate | cytosol | 1.5.1.3 | WP_138266253.1 or WP_004308744.1 | -
Dihydrofolate:NADP+ oxidoreductase | Dihydrofolate + NADP <=> Folate + NADPH + H+ | cytosol | 1.5.1.3 | WP_138266253.1 or WP_004308744.1 | -

Genes: WP_015547551.1, WP_015547964.1, WP_149887321.1, WP_015548038.1, WP_015547966.1, WP_015546082.1, WP_138266253.1, WP_004308744.1